Membrane Metabolism in an organism or community that the file does not name
Subsystem of Halomonas_RASTV1 (EnuhBlaise/Halomonas-elongata-Genome-Scale-Model), a genome-scale metabolic model of an organism or community that the file does not name. It holds 9 reactions and 1 gene.
The model file names no subsystems; reactions are grouped by the subsystem or pathway that their identifiers have in BiGG, VMH, KEGG or MetaCyc, so a group may be only a fragment of its pathway.

reaction | equation | compartment | EC | gene rule | PMID
FASm220 | 3 H+ + (S)-Methylmalonyl-CoA + 2 NADPH + Arachidic acid -> CO2 + CoA + H2O + 2 NADP+ + Methyl behenic acid | cytosol | - | fig_6666666_879901_peg_3815 | -
FASm240 | 3 H+ + (S)-Methylmalonyl-CoA + 2 NADPH + Methyl behenic acid -> CO2 + CoA + H2O + 2 NADP+ + Dimethyl lignoceric acid | cytosol | - | fig_6666666_879901_peg_3815 | -
FASm260 | 3 H+ + (S)-Methylmalonyl-CoA + 2 NADPH + Dimethyl lignoceric acid -> CO2 + CoA + H2O + 2 NADP+ + Tri-methyl hexacosanoate | cytosol | - | fig_6666666_879901_peg_3815 | -
FASm280 | 3 H+ + (S)-Methylmalonyl-CoA + 2 NADPH + Tri-methyl hexacosanoate -> CO2 + CoA + H2O + 2 NADP+ + Tetra-methyl octacosanoate | cytosol | - | fig_6666666_879901_peg_3815 | -
PDIMAS | 2 H+ + 2 Tetra-methyl octacosanoate + Phthiocerol A -> 2 H2O + Phthiocerol dimycocerosate A (Mtb) | cytosol | - | - | -
PREPTHS | 14 H+ + 2 Malonyl-CoA + 2 (S)-Methylmalonyl-CoA + 10 NADPH + Eicosanoyl-ACP (n-C20:0) -> 2 CO2 + 4 CoA + 5 H2O + 10 NADP+ + Phthiocerol precursor bound ACP | cytosol | - | fig_6666666_879901_peg_3815 | -
PREPHACPH | H2O + Phthiocerol precursor bound ACP -> Acyl carrier protein + H+ + Phthiocerol precursor | cytosol | - | - | -
PHTHDLS | H+ + Phthiocerol precursor -> CO2 + Phthiodolone | cytosol | - | - | -
PHTHS | S-Adenosyl-L-methionine + NADPH + Phthiodolone -> S-Adenosyl-L-homocysteine + NADP+ + Phthiocerol A | cytosol | - | - | -